One subsystem of 1867846.3 (emmamglass/ProbioticsAndWomensHealth), a genome-scale metabolic model of Legionella clemsonensis: 12 reactions and 17 genes.
The model file names no subsystems; reactions are grouped by the subsystem or pathway that their identifiers have in BiGG, VMH, KEGG or MetaCyc, so a group may be only a fragment of its pathway.
The model names genes by KEGG entries, such as mva:Mvan_0235. These are probably homologs, not this organism's own genes.

1. acetyl-CoA:acetylhydrazine N-acetyltransferase, EC 2.3.1.5
   Acetyl-CoA + Acetylhydrazine -> Diacetylhydrazine + CoA  (cytosol)
   Genes: mva:Mvan_0235

2. acetyl-CoA: isoniazid N-acetyltransferase, EC 2.3.1.5
   Isoniazid + Acetyl-CoA -> N-Acetylisoniazid + CoA  (cytosol)
   Genes: mva:Mvan_0235

3. 6-Methylthiopurine 5'-Monophosphate Ribonucleotide:Diphosphate Phospho-D-Ribosyltransferase, EC 2.4.2.8
   PRPP + 6-Methylmercaptopurine <-> 6-Methylthioinosine-5'-monophosphate + PPi + H+  (cytosol)
   Genes: lcd:clem_06620

4. 6-Thioinosine 5'-Monophosphate:Diphosphate Phospho-D-Ribosyltransferase, EC 2.4.2.8
   Mercaptopurine + PRPP <-> 6-Thioinosine 5'-monophosphate + PPi + H+  (cytosol)
   Genes: lcd:clem_06620

5. 6-thioinosine 5'-monophosphate:NAD+ oxidoreductase, EC 1.1.1.205
   H2O + NAD + 6-Thioinosine 5'-monophosphate <-> 6-Thioxanthine 5'-monophosphate + NADH + H+  (cytosol)
   Genes: mcub:MCBB_1209 or lcd:clem_00930 or mka:MK1600 or lcd:clem_07700 or mfe:Mefer_1507 or cspf:CSF_0382

6. 6-Thioxanthine 5'-Monophosphate:L-Glutamine Amido-Ligase (Amp-Forming), EC 6.3.5.2
   L-Glutamine + 6-Thioxanthine 5'-monophosphate + H2O + ATP <-> 6-Thioguanosine monophosphate + L-Glutamate + PPi + AMP + 3 H+  (cytosol)
   Genes: ftu:FTT_0909 or lcd:clem_07695

7. 6-Thioguanosine Monophosphate:Diphosphate Phospho-D-Ribosyltransferase, EC 2.4.2.8
   Thioguanine + PRPP <-> PPi + H+ + 6-Thioguanosine monophosphate  (cytosol)
   Genes: lcd:clem_06620

8. 5-fluorouridine:phosphate alpha-D-ribosyltransferase, EC 2.4.2.3
   5-FU + Ribose 1-phosphate -> 5-Fluorouridine + Phosphate  (cytosol)
   Genes: lcd:clem_05755

9. ATP:5-fluorouridine 5'-phosphotransferase, EC 2.7.1.48
   ATP + 5-Fluorouridine <-> 5-Fluorouridine monophosphate + ADP + H+  (cytosol)
   Genes: lcd:clem_11315 or lph:LPV_0627 or lcd:clem_12970

10. 5'-deoxy-5-fluorocytidine aminohydrolase, EC 3.5.4.5
   5'-Deoxy-5-fluorocytidine + H2O + H+ <-> Doxifluridine + NH3  (cytosol)
   Genes: dau:Daud_2046 or lcd:clem_05865

11. 5'-deoxy-5-fluorouridine:phosphate deoxy-alpha-D-ribosyltransferase, EC 2.4.2.4
   5-Deoxyribose-1-phosphate + 5-FU -> Phosphate + Doxifluridine  (cytosol)
   Genes: lcd:clem_08495

12. 5-fluorodeoxyuridine:phosphate deoxy-alpha-D-ribosyltransferase, EC 2.4.2.4
   deoxyribose-1-phosphate + 5-FU -> Floxuridine + Phosphate  (cytosol)
   Genes: lcd:clem_08495

Subsystem: Drug metabolism - other enzymes